Pathway: ABC transporters - Rhizobium leguminosarum bv. trifolii WSM1689
KEGG pathway rlb02010
Organism: Rhizobium leguminosarum bv. trifolii WSM1689 (Prokaryotes > Bacteria > Alphaproteobacteria > Rhizobium)
Genes are placed on KEGG's reference pathway by orthology. The organism may not use every step.
Class: Environmental Information Processing > Membrane transport

Interactions and regulation (reference wiring, genes placed by orthology)
Sulfate/Thiosulfate is linked to the complex of RLEG3_04480 [cysA] + cysW + RLEG3_04490 [cysU] (relation type not given).
Orthophosphate is linked to the complex of RLEG3_10870 [pstB] + RLEG3_10865 [pstA] + RLEG3_10860 [pstC] + RLEG3_20170 [pstS]/RLEG3_10855 [pstS] (relation type not given).
Nitrate/Nitrite/Cyanate is linked to the complex of RLEG3_02360 [nrtC] + RLEG3_02365 [nrtB] + RLEG3_02370 [nrtA] (relation type not given).
Orthophosphoric monoester is linked to the complex of RLEG3_33325 [phnC] + RLEG3_33310 [phnE]/RLEG3_33315 [phnE] + RLEG3_33320 [phnD] (relation type not given).
Lipopolysaccharide is linked to the complex of RLEG3_12095 [wzt] + RLEG3_12090 [wzm] (relation type not given).
Taurine is linked to the complex of RLEG3_01665 [tauB] + RLEG3_01670 [tauC] + RLEG3_01660 [tauA] (relation type not given).
Alkanesulfonate is linked to the complex of ssuB/RLEG3_02085 [ssuB] + ssuC/RLEG3_02090 [ssuC] + RLEG3_02095 [ssuA]/RLEG3_22165 [ssuA] (relation type not given).
Octopine/Nopaline is linked to the complex of RLEG3_06325 [occP] + RLEG3_06315 [occQ] + RLEG3_06320 [occM] + RLEG3_06310 [occT] (relation type not given).
Lipo-oligosaccharide is linked to the complex of RLEG3_03035 [nodI] + RLEG3_03030 [nodJ] (relation type not given).
Fe3+ is linked to the complex of RLEG3_31505 [afuC] group (RLEG3_31505 [afuC], RLEG3_24175 [afuC], RLEG3_04355 [afuC], RLEG3_02570 [afuC]) + RLEG3_31510 [afuB] group (RLEG3_31510 [afuB], RLEG3_24180 [afuB], RLEG3_04365 [afuB], RLEG3_02565 [afuB]) + RLEG3_31515 [afuA] group (RLEG3_31515 [afuA], RLEG3_24185 [afuA], RLEG3_04360 [afuA], RLEG3_02575 [afuA], RLEG3_29255 [afuA]) (relation type not given).
Molybdate is linked to the complex of RLEG3_32005 [modC] + modB + RLEG3_31995 [modA] (relation type not given).
L-Cystine is linked to the complex of RLEG3_31785 [tcyC] + RLEG3_31780 [tcyB] + RLEG3_31775 [tcyA] (relation type not given).
L-Amino acid is linked to the complex of artP + RLEG3_19235 [aapM] + RLEG3_19240 [aapQ] + RLEG3_19245 [aapJ] (relation type not given).
Lipoprotein is linked to the complex of RLEG3_17290 [lolD] + RLEG3_17285 [lolC_E_F] (relation type not given).
Putrescine is linked to the complex of RLEG3_11940 [potI] + RLEG3_11930 [potG] + RLEG3_11925 [potF] + RLEG3_11935 [potH] (relation type not given).
Lipopolysaccharide is linked to the complex of RLEG3_10215 [lptB] + RLEG3_16435 [lptG] + RLEG3_16440 [lptF] (relation type not given).
Heme is linked to the complex of RLEG3_31240 [ccmA] + RLEG3_31245 [ccmB] + RLEG3_31250 [ccmC] (relation type not given).
Maltose/Maltodextrin is linked to RLEG3_29915 [malK] group (RLEG3_29915 [malK], RLEG3_05145 [malK], RLEG3_05160 [malK], RLEG3_27680 [malK], RLEG3_32750 [malK], RLEG3_08580 [malK], RLEG3_00465 [malK], RLEG3_29780 [malK], RLEG3_23735 [malK], RLEG3_25100 [malK], RLEG3_30620 [malK], RLEG3_19905 [malK], RLEG3_08100 [msmX], RLEG3_08130 [msmX], RLEG3_08135 [msmX], RLEG3_11305 [msmX], RLEG3_01435 [msmX], RLEG3_22070 [msmX], RLEG3_22850 [msmX], RLEG3_22855 [msmX], RLEG3_27540 [msmX], RLEG3_07420 [msmX], RLEG3_09745 [msmX], RLEG3_09860 [msmX], RLEG3_09950 [msmX], RLEG3_12750 [msmX], RLEG3_08470 [msmX], RLEG3_17810 [msmX], RLEG3_20310 [msmX], RLEG3_29950 [msmX], RLEG3_01880 [msmX], RLEG3_22285 [msmX], RLEG3_07310 [msmX], RLEG3_04415 [msmX], RLEG3_04460 [msmX], RLEG3_09235 [msmX], RLEG3_02615 [msmX], RLEG3_01115 [msmX], RLEG3_19815 [msmX], RLEG3_01490 [msmX]) (relation type not given).
Betaine/Choline/L-Proline is linked to the complex of RLEG3_26040 [proV]/RLEG3_07900 [proV] + RLEG3_26035 [proW]/RLEG3_07905 [proW] + RLEG3_26030 [proX]/RLEG3_07910 [proX]/RLEG3_22550 [proX] (relation type not given).
Betaine/Choline/L-Proline is linked to the complex of RLEG3_10705 [opuA]/RLEG3_08900 [opuA] + RLEG3_10700 [opuBD] group (RLEG3_10700 [opuBD], RLEG3_10710 [opuBD], RLEG3_08890 [opuBD], RLEG3_08895 [opuBD]) + RLEG3_10715 [opuC]/RLEG3_08875 [opuC] (relation type not given).
Galactose oligosaccharide/Cyclomaltodextrin/Maltodextrin is linked to RLEG3_29915 [malK] group (relation type not given).
L-Valine/L-Leucine/L-Isoleucine is linked to the complex of RLEG3_27205 [livF] group (RLEG3_27205 [livF], RLEG3_04595 [livF], RLEG3_07780 [livF], RLEG3_28435 [livF]) + RLEG3_07785 [livG] group (RLEG3_07785 [livG], RLEG3_27210 [livG], RLEG3_28430 [livG], RLEG3_04590 [livG]) + RLEG3_27215 [livM] group (RLEG3_27215 [livM], RLEG3_04605 [livM], RLEG3_07770 [livM], RLEG3_28425 [livM]) + RLEG3_16510 [livH] group (RLEG3_16510 [livH], RLEG3_07775 [livH], RLEG3_28420 [livH], RLEG3_27220 [livH], RLEG3_04600 [livH]) + RLEG3_07790 [livK] group (RLEG3_07790 [livK], RLEG3_21295 [livK], RLEG3_27195 [livK], RLEG3_28415 [livK], RLEG3_26075 [livK], RLEG3_27900 [livK], RLEG3_04585 [livK], RLEG3_05070 [livK]) (relation type not given).
Melibiose/Raffinose/Isomaltotriose is linked to the complex of RLEG3_08100 [msmX] group (RLEG3_08100 [msmX], RLEG3_08130 [msmX], RLEG3_08135 [msmX], RLEG3_11305 [msmX], RLEG3_01435 [msmX], RLEG3_22070 [msmX], RLEG3_22850 [msmX], RLEG3_22855 [msmX], RLEG3_27540 [msmX], RLEG3_07420 [msmX], RLEG3_09745 [msmX], RLEG3_09860 [msmX], RLEG3_09950 [msmX], RLEG3_12750 [msmX], RLEG3_08470 [msmX], RLEG3_17810 [msmX], RLEG3_20310 [msmX], RLEG3_29950 [msmX], RLEG3_01880 [msmX], RLEG3_22285 [msmX], RLEG3_07310 [msmX], RLEG3_04415 [msmX], RLEG3_04460 [msmX], RLEG3_09235 [msmX], RLEG3_02615 [msmX], RLEG3_01115 [msmX], RLEG3_19815 [msmX], RLEG3_01490 [msmX]) + RLEG3_01485 [msmG] group (RLEG3_01485 [msmG], RLEG3_07430 [msmG], RLEG3_25110 [msmG], RLEG3_19810 [msmG], RLEG3_16970 [msmG], RLEG3_00040 [msmG]) + RLEG3_00035 [msmF] group (RLEG3_00035 [msmF], RLEG3_01480 [msmF], RLEG3_07435 [msmF], RLEG3_19805 [msmF], RLEG3_25115 [msmF], RLEG3_16965 [msmF]) + RLEG3_00030 [msmE] group (RLEG3_00030 [msmE], RLEG3_01475 [msmE], RLEG3_07440 [msmE], RLEG3_19800 [msmE], RLEG3_25120 [msmE], RLEG3_16960 [msmE]) (relation type not given).
Lactose/L-Arabinose is linked to the complex of RLEG3_00915 [lacK] + RLEG3_00910 [lacG] + RLEG3_00905 [lacF] + RLEG3_00900 [lacE] (relation type not given).
Mannitol/D-Sorbitol is linked to the complex of RLEG3_29915 [malK] group + RLEG3_29785 [smoG] + RLEG3_29790 [smoF] + RLEG3_29795 [smoE] (relation type not given).
D-Methionine is linked to the complex of RLEG3_00820 [metN] + RLEG3_00825 [metI] + RLEG3_00810 [metQ] (relation type not given).
Urea is linked to the complex of RLEG3_27150 [urtE]/RLEG3_05040 [urtE] + RLEG3_27155 [urtD] + RLEG3_27160 [urtC]/RLEG3_05045 [urtC] + RLEG3_27165 [urtB]/RLEG3_05050 [urtB] + RLEG3_27170 [urtA]/RLEG3_05055 [urtA] (relation type not given).
Sucrose/Maltose/alpha,alpha-Trehalose is linked to the complex of RLEG3_11820 [aglE] + RLEG3_11840 [aglK] group (RLEG3_11840 [aglK], RLEG3_08100 [msmX], RLEG3_08130 [msmX], RLEG3_08135 [msmX], RLEG3_11305 [msmX], RLEG3_01435 [msmX], RLEG3_22070 [msmX], RLEG3_22850 [msmX], RLEG3_22855 [msmX], RLEG3_27540 [msmX], RLEG3_07420 [msmX], RLEG3_09745 [msmX], RLEG3_09860 [msmX], RLEG3_09950 [msmX], RLEG3_12750 [msmX], RLEG3_08470 [msmX], RLEG3_17810 [msmX], RLEG3_20310 [msmX], RLEG3_29950 [msmX], RLEG3_01880 [msmX], RLEG3_22285 [msmX], RLEG3_07310 [msmX], RLEG3_04415 [msmX], RLEG3_04460 [msmX], RLEG3_09235 [msmX], RLEG3_02615 [msmX], RLEG3_01115 [msmX], RLEG3_19815 [msmX], RLEG3_01490 [msmX]) + RLEG3_11830 [aglG] + RLEG3_11825 [aglF] (relation type not given).
Digalacturonate is linked to the complex of RLEG3_08590 [aguG]/RLEG3_19900 [aguG] + RLEG3_08585 [aguF]/RLEG3_19895 [aguF] + RLEG3_08560 [aguE]/RLEG3_19890 [aguE] (relation type not given).
Oligopeptide is linked to the complex of RLEG3_26120 [oppF] + dppD + RLEG3_26110 [oppC] + RLEG3_26105 [oppB] + RLEG3_26100 [oppA] (relation type not given).
Dipeptide/Heme/5-Aminolevulinate is linked to the complex of dppF + RLEG3_12010 [dppD] + RLEG3_12005 [dppC] + RLEG3_12000 [dppB] + RLEG3_11995 [dppA] (relation type not given).
alpha,alpha-Trehalose/Maltose is linked to RLEG3_05145 [malK] group (RLEG3_29915 [malK], RLEG3_05145 [malK], RLEG3_05160 [malK], RLEG3_27680 [malK], RLEG3_32750 [malK], RLEG3_08580 [malK], RLEG3_00465 [malK], RLEG3_29780 [malK], RLEG3_23735 [malK], RLEG3_25100 [malK], RLEG3_30620 [malK], RLEG3_19905 [malK]) (relation type not given).
Cellobiose is linked to RLEG3_08100 [msmX] group (relation type not given).
alpha-1,5-L-Arabinobiose/alpha-1,5-L-Arabinotriose/alpha-1,5-L-Arabinotetraose is linked to RLEG3_08100 [msmX] group (relation type not given).
Chitobiose is linked to RLEG3_08100 [msmX] group (relation type not given).
Phospholipid is linked to the complex of RLEG3_21635 [mlaF] + RLEG3_21640 [mlaE] + RLEG3_21630 [mlaD] (relation type not given).
Fe(III)hydroxamate is linked to the complex of RLEG3_02505 [fhuD]/RLEG3_04625 [fhuD] + RLEG3_02510 [fhuB]/RLEG3_04620 [fhuB] + RLEG3_02500 [fhuC]/RLEG3_04630 [fhuC] (relation type not given).
D-Glucose/D-Mannose is linked to the complex of RLEG3_08100 [msmX] group + RLEG3_17805 [gtsC] group (RLEG3_17805 [gtsC], RLEG3_29955 [gtsC], RLEG3_01885 [gtsC], RLEG3_22290 [gtsC]) + RLEG3_17800 [gtsB] group (RLEG3_17800 [gtsB], RLEG3_29960 [gtsB], RLEG3_01890 [gtsB], RLEG3_22295 [gtsB]) + RLEG3_17795 [gtsA] group (RLEG3_17795 [gtsA], RLEG3_29965 [gtsA], RLEG3_01895 [gtsA], RLEG3_22300 [gtsA]) (relation type not given).
Adenosine/Inosine/Uridine is linked to the complex of RLEG3_33460 [bmpA] group (RLEG3_33460 [bmpA], RLEG3_01235 [bmpA], RLEG3_02405 [bmpA], RLEG3_20070 [bmpA], RLEG3_02350 [bmpA]) + RLEG3_02390 [nupC] group (RLEG3_02390 [nupC], RLEG3_01215 [nupC], RLEG3_02340 [nupC], RLEG3_33475 [nupC], RLEG3_20065 [nupC]) + RLEG3_01225 [nupA] group (RLEG3_01225 [nupA], RLEG3_33465 [nupA], RLEG3_02320 [nupA], RLEG3_20055 [nupA], RLEG3_02400 [nupA]) + RLEG3_33470 [nupB] group (RLEG3_33470 [nupB], RLEG3_02345 [nupB], RLEG3_20060 [nupB], RLEG3_02395 [nupB], RLEG3_01220 [nupB]) (relation type not given).
Zinc cation is linked to the complex of RLEG3_24095 [znuC] + RLEG3_24090 [znuB] + RLEG3_24100 [znuA] (relation type not given).
Fe2+/Manganese is linked to the complex of RLEG3_28310 [sitB] + RLEG3_28320 [sitD] + RLEG3_28315 [sitC] + RLEG3_28305 [sitA] (relation type not given).
L-Arabinose is linked to the complex of araG + araH + RLEG3_29860 [araF] (relation type not given).
D-Xylose is linked to the complex of RLEG3_26485 [xylG]/RLEG3_20995 [xylG] + RLEG3_26480 [xylH]/RLEG3_20990 [xylH] + RLEG3_26475 [xylF]/RLEG3_21000 [xylF] (relation type not given).
AI-2/D-Ribose/D-Xylose is linked to the complex of RLEG3_01130 [rbsA] group (RLEG3_01130 [rbsA], RLEG3_12835 [rbsA], RLEG3_21920 [rbsA], RLEG3_29605 [rbsA], RLEG3_10750 [rbsA], RLEG3_11280 [rbsA], RLEG3_02025 [rbsA], RLEG3_02115 [rbsA], RLEG3_06920 [rbsA], RLEG3_08920 [rbsA], RLEG3_20470 [rbsA]) + rbsC group (rbsC, RLEG3_02015 [rbsC], RLEG3_02020 [rbsC], RLEG3_02110 [rbsC], RLEG3_11285 [rbsC], RLEG3_27675 [rbsC], RLEG3_29600 [rbsC], RLEG3_06925 [rbsC], RLEG3_06930 [rbsC], RLEG3_08925 [rbsC], RLEG3_10745 [rbsC], RLEG3_12830 [rbsC], RLEG3_20475 [rbsC], RLEG3_01135 [rbsC]) + RLEG3_02030 [rbsB] group (RLEG3_02030 [rbsB], RLEG3_02105 [rbsB], RLEG3_11275 [rbsB], RLEG3_21915 [rbsB], RLEG3_27660 [rbsB], RLEG3_29595 [rbsB], RLEG3_06915 [rbsB], RLEG3_08915 [rbsB], RLEG3_10755 [rbsB], RLEG3_01125 [rbsB], RLEG3_20465 [rbsB], RLEG3_12840 [rbsB]) (relation type not given).
D-Galactofuranose is linked to the complex of RLEG3_20075 [ytfQ] + RLEG3_20080 [ytfR] + RLEG3_20085 [ytfT]/RLEG3_20090 [ytfT] (relation type not given).
Biotin is linked to the complex of RLEG3_13320 [bioN] + RLEG3_13325 [bioM] + RLEG3_13315 [bioY] (relation type not given).
D-Fructose is linked to the complex of RLEG3_10615 [frcA] + RLEG3_10610 [frcC] + RLEG3_10605 [frcB] (relation type not given).
D-Rhamnose is linked to the complex of RLEG3_04670 [rhaT] + RLEG3_04660 [rhaQ] + RLEG3_04665 [rhaP] + RLEG3_04675 [rhaS] (relation type not given).
Erythritol is linked to the complex of RLEG3_07470 [eryE]/RLEG3_09615 [eryE] + RLEG3_07465 [eryF]/RLEG3_09610 [eryF] + RLEG3_07480 [eryG]/RLEG3_09605 [eryG] (relation type not given).
Biotin is linked to RLEG3_13315 [bioY] (relation type not given).
sn-Glycerol 3-phosphate is linked to the complex of RLEG3_23860 [ugpC]/RLEG3_09165 [ugpC]/RLEG3_27490 [ugpC] + RLEG3_23865 [ugpE]/RLEG3_27495 [ugpE]/RLEG3_09160 [ugpE] + RLEG3_23870 [ugpA]/RLEG3_27500 [ugpA]/RLEG3_09155 [ugpA] + RLEG3_23875 [ugpB]/RLEG3_27505 [ugpB]/RLEG3_09150 [ugpB] (relation type not given).
myo-Inositol is linked to the complex of RLEG3_31880 [inositol transport system ATP-binding protein] + RLEG3_31875 [inositol transport system permease protein] + RLEG3_08545 [inositol transport system substrate-binding protein]/RLEG3_31885 [inositol transport system substrate-binding protein] (relation type not given).
Inositol 1-phosphate is linked to the complex of RLEG3_00990 [inoK] + RLEG3_00985 [inoG] + RLEG3_00980 [inoF] + RLEG3_00975 [inoE] (relation type not given).
Glycerol is linked to the complex of RLEG3_00660 [glpS] + RLEG3_00645 [glpQ] + RLEG3_00650 [glpP] + RLEG3_00635 [glpV] + RLEG3_00655 [glpT] (relation type not given).

Genes
RLEG3_04495: sulfate transporter subunit [K23163]
RLEG3_04490: sulfate/thiosulfate transporter subunit [K02046]
cysW (RLEG3_04485): sulfate/thiosulfate transporter permease subunit [K02047]
RLEG3_04480: sulfate ABC transporter ATP-binding protein [K02045; EC 7.3.2.3]
RLEG3_02370: Bicarbonate-binding protein CmpA [K15576]
RLEG3_02365: bicarbonate ABC transporter permease [K15577]
RLEG3_02360: nitrate ABC transporter ATP-binding protein [K15578; EC 7.3.2.4]
RLEG3_01660: ABC transporter substrate-binding protein [K15551]
RLEG3_01670: taurine ABC transporter permease [K15552]
RLEG3_01665: nitrate ABC transporter ATP-binding protein [K10831; EC 7.6.2.7]
RLEG3_02095: ABC transporter [K15553]
RLEG3_22165: aliphatic sulfonate ABC transporter substrate-binding protein [K15553]
RLEG3_02090: nitrate ABC transporter permease [K15554]
ssuC (RLEG3_22155): sulfonate ABC transporter [K15554]
RLEG3_02085: sulfonate ABC transporter ATP-binding protein [K15555; EC 7.6.2.14]
ssuB (RLEG3_22150): aliphatic sulfonate ABC transporter ATP-binding protein [K15555; EC 7.6.2.14]
RLEG3_31995: molybdenum ABC transporter substrate-binding protein [K02020]
modB (RLEG3_32000): molybdate ABC transporter permease [K02018]
RLEG3_32005: molybdenum ABC transporter ATP-binding protein [K02017; EC 7.3.2.5]
RLEG3_31515: iron ABC transporter substrate-binding protein [K02012]
RLEG3_24185: ABC transporter substrate-binding protein [K02012]
RLEG3_04360: iron ABC transporter substrate-binding protein [K02012]
RLEG3_02575: ABC transporter substrate-binding protein [K02012]
RLEG3_29255: iron ABC transporter [K02012]
RLEG3_31510: iron ABC transporter permease [K02011]
RLEG3_24180: ABC transporter permease [K02011]
RLEG3_04365: ABC transporter permease [K02011]
RLEG3_02565: ABC transporter permease [K02011]
RLEG3_31505: amino acid ABC transporter substrate-binding protein [K02010; EC 7.2.2.7]
RLEG3_24175: ABC transporter ATP-binding protein [K02010; EC 7.2.2.7]
RLEG3_04355: iron ABC transporter ATP-binding protein [K02010; EC 7.2.2.7]
RLEG3_02570: ABC transporter ATP-binding protein [K02010; EC 7.2.2.7]
RLEG3_11925: putrescine/spermidine ABC transporter substrate-binding protein [K11073]
RLEG3_11940: putrescine/spermidine ABC transporter permease [K11074]
RLEG3_11935: putrescine/spermidine ABC transporter permease [K11075]
RLEG3_11930: ABC transporter ATP-binding protein [K11076; EC 7.6.2.16]
RLEG3_26030: glycine/betaine ABC transporter substrate-binding protein [K02002]
RLEG3_07910: ABC transporter substrate-binding protein [K02002]
RLEG3_22550: ABC transporter substrate-binding protein [K02002]
RLEG3_26035: glycine/betaine ABC transporter permease [K02001]
RLEG3_07905: ABC transporter permease [K02001]
RLEG3_26040: hemolysin [K02000; EC 7.6.2.9]
RLEG3_07900: glycine/betaine ABC transporter ATPase [K02000; EC 7.6.2.9]
RLEG3_10715: ABC transporter [K05845]
RLEG3_08875: ABC transporter [K05845]
RLEG3_10700: ABC transporter permease [K05846]
RLEG3_10710: ABC transporter permease [K05846]
RLEG3_08890: glycine/betaine ABC transporter permease [K05846]
RLEG3_08895: glycine/betaine ABC transporter [K05846]
RLEG3_10705: ATP-binding protein [K05847; EC 7.6.2.9]
RLEG3_08900: glycine/betaine ABC transporter [K05847; EC 7.6.2.9]
RLEG3_29915: histidinol-phosphatase [K10111; EC 7.5.2.-]
RLEG3_05145: sugar ABC transporter ATP-binding protein [K10111; EC 7.5.2.-]
RLEG3_05160: sugar ABC transporter ATP-binding protein [K10111; EC 7.5.2.-]
RLEG3_27680: glycerol-3-phosphate ABC transporter ATPase [K10111; EC 7.5.2.-]
RLEG3_32750: ABC transporter ATP-binding protein [K10111; EC 7.5.2.-]
RLEG3_08580: ABC transporter [K10111; EC 7.5.2.-]
RLEG3_00465: glycerol-3-phosphate ABC transporter ATPase [K10111; EC 7.5.2.-]
RLEG3_29780: glycerol-3-phosphate ABC transporter ATPase [K10111; EC 7.5.2.-]
RLEG3_23735: ABC transporter ATP-binding protein [K10111; EC 7.5.2.-]
RLEG3_25100: glycerol-3-phosphate ABC transporter ATPase [K10111; EC 7.5.2.-]
RLEG3_30620: sugar ABC transporter ATP-binding protein [K10111; EC 7.5.2.-]
RLEG3_19905: glycerol-3-phosphate ABC transporter ATPase [K10111; EC 7.5.2.-]
RLEG3_08100: sugar ABC transporter ATP-binding protein [K10112; EC 7.5.2.-]
RLEG3_08130: ABC transporter ATP-binding protein [K10112; EC 7.5.2.-]
RLEG3_08135: ABC transporter ATP-binding protein [K10112; EC 7.5.2.-]
RLEG3_11305: sugar ABC transporter ATP-binding protein [K10112; EC 7.5.2.-]
RLEG3_01435: glycerol-3-phosphate ABC transporter ATP-binding protein [K10112; EC 7.5.2.-]
RLEG3_22070: branched-chain amino acid ABC transporter substrate-binding protein [K10112; EC 7.5.2.-]
RLEG3_22850: amino acid ABC transporter substrate-binding protein [K10112; EC 7.5.2.-]
RLEG3_22855: ABC transporter [K10112; EC 7.5.2.-]
RLEG3_27540: ABC transporter ATP-binding protein [K10112; EC 7.5.2.-]
RLEG3_07420: sn-glycerol-3-phosphate ABC transporter ATP-binding protein [K10112; EC 7.5.2.-]
RLEG3_09745: sugar ABC transporter ATP-binding protein [K10112; EC 7.5.2.-]
RLEG3_09860: sugar ABC transporter ATP-binding protein [K10112; EC 7.5.2.-]
RLEG3_09950: sugar ABC transporter ATP-binding protein [K10112; EC 7.5.2.-]
RLEG3_12750: ABC transporter ATP-binding protein [K10112; EC 7.5.2.-]
RLEG3_08470: sugar ABC transporter ATP-binding protein [K10112; EC 7.5.2.-]
RLEG3_17810: glycerol-3-phosphate ABC transporter ATPase [K10112; EC 7.5.2.-]
RLEG3_20310: ABC transporter ATP-binding protein [K10112; EC 7.5.2.-]
RLEG3_29950: sugar ABC transporter ATPase [K10112; EC 7.5.2.-]
RLEG3_01880: ABC transporter ATP-binding protein [K10112; EC 7.5.2.-]
RLEG3_22285: ABC transporter ATP-binding protein [K10112; EC 7.5.2.-]
RLEG3_07310: sugar ABC transporter ATP-binding protein [K10112; EC 7.5.2.-]
RLEG3_04415: sugar ABC transporter ATP-binding protein [K10112; EC 7.5.2.-]
RLEG3_04460: sn-glycerol-3-phosphate ABC transporter ATP-binding protein [K10112; EC 7.5.2.-]
RLEG3_09235: ABC transporter ATP-binding protein [K10112; EC 7.5.2.-]
RLEG3_02615: sugar ABC transporter ATP-binding protein [K10112; EC 7.5.2.-]
RLEG3_01115: sugar ABC transporter ATP-binding protein [K10112; EC 7.5.2.-]
RLEG3_19815: glycerol-3-phosphate ABC transporter ATPase [K10112; EC 7.5.2.-]
RLEG3_01490: glycerol-3-phosphate ABC transporter ATPase [K10112; EC 7.5.2.-]
RLEG3_00030: ABC transporter substrate-binding protein [K10117]
RLEG3_01475: ABC transporter substrate-binding protein [K10117]
RLEG3_07440: ABC transporter substrate-binding protein [K10117]
RLEG3_19800: ABC transporter substrate-binding protein [K10117]
RLEG3_25120: sugar ABC transporter substrate-binding protein [K10117]
RLEG3_16960: ABC transporter substrate-binding protein [K10117]
RLEG3_00035: ABC transporter [K10118]
RLEG3_01480: ABC transporter [K10118]
RLEG3_07435: ABC transporter permease [K10118]
RLEG3_19805: sugar ABC transporter permease [K10118]
RLEG3_25115: ABC transporter permease [K10118]
RLEG3_16965: membrane protein [K10118]
RLEG3_01485: ABC transporter [K10119]
RLEG3_07430: ABC transporter permease [K10119]
RLEG3_25110: sugar ABC transporter permease [K10119]
RLEG3_19810: thiamine ABC transporter ATP-binding protein [K10119]
RLEG3_16970: AraQ [K10119]
RLEG3_00040: ABC transporter permease [K10119]
RLEG3_00900: ABC transporter substrate-binding protein [K10188]
RLEG3_00905: lactose ABC transporter permease [K10189]
RLEG3_00910: ABC transporter permease [K10190]
RLEG3_00915: sugar ABC transporter ATP-binding protein [K10191]
RLEG3_29795: sugar ABC transporter substrate-binding protein [K10227]
RLEG3_29790: sugar ABC transporter permease [K10228]
RLEG3_29785: mannitol ABC transporter permease [K10229]
RLEG3_11820: alpha-glucoside ABC transporter substrate-binding protein [K10232]
RLEG3_11825: alpha-glucoside ABC transporter permease [K10233]
RLEG3_11830: alpha-glucoside ABC transporter permease [K10234]
RLEG3_11840: sn-glycerol-3-phosphate ABC transporter ATP-binding protein [K10235]
RLEG3_08560: ABC transporter substrate-binding protein [K17241]
RLEG3_19890: ABC transporter substrate-binding protein [K17241]
RLEG3_08585: sugar ABC transporter permease [K17242]
RLEG3_19895: sugar ABC transporter permease [K17242]
RLEG3_08590: ABC transporter permease [K17243]
RLEG3_19900: ABC transporter permease [K17243]
RLEG3_00435: sugar ABC transporter substrate-binding protein [K23545]
RLEG3_00425: sugar ABC transporter permease [K23546]
RLEG3_00430: heme ABC transporter ATP-binding protein [K23547]
RLEG3_26435: sugar ABC transporter substrate-binding protein [K10546]
RLEG3_26425: ABC transporter permease [K10547]
RLEG3_26430: xylose ABC transporter ATP-binding protein [K10548; EC 7.5.2.-]
RLEG3_21630: organic solvent ABC transporter substrate-binding protein [K02067]
RLEG3_21640: toluene ABC transporter permease [K02066]
RLEG3_21635: iron ABC transporter ATP-binding protein [K02065]
RLEG3_33460: membrane protein [K07335]
RLEG3_01235: ABC transporter substrate-binding protein [K07335]
RLEG3_02405: ABC transporter substrate-binding protein [K07335]
RLEG3_20070: DNA-binding protein [K07335]
RLEG3_02350: ABC transporter substrate-binding protein [K07335]
RLEG3_33470: sugar ABC transporter permease [K23535]
RLEG3_02345: ABC transporter permease [K23535]
RLEG3_20060: sugar ABC transporter permease [K23535]
RLEG3_02395: sugar ABC transporter permease [K23535]
RLEG3_01220: ABC transporter permease [K23535]
RLEG3_02390: ABC transporter permease [K23536]
RLEG3_01215: ABC transporter permease [K23536]
RLEG3_02340: ABC transporter permease [K23536]
RLEG3_33475: sugar ABC transporter permease [K23536]
RLEG3_20065: ABC transporter permease [K23536]
RLEG3_01225: sugar ABC transporter ATP-binding protein [K23537]
RLEG3_33465: heme ABC transporter ATP-binding protein [K23537]
RLEG3_02320: ABC transporter ATP-binding protein [K23537]
RLEG3_20055: ABC transporter [K23537]
RLEG3_02400: ABC transporter [K23537]
RLEG3_17795: sugar ABC transporter substrate-binding protein [K17315]
RLEG3_29965: sugar ABC transporter substrate-binding protein [K17315]
RLEG3_01895: sugar ABC transporter [K17315]
RLEG3_22300: ABC transporter substrate-binding protein [K17315]
RLEG3_17800: sugar ABC transporter permease [K17316]
RLEG3_29960: sugar ABC transporter permease [K17316]
RLEG3_01890: sugar ABC transporter permease [K17316]
RLEG3_22295: sugar ABC transporter permease [K17316]
RLEG3_17805: sugar ABC transporter permease [K17317]
RLEG3_29955: sugar ABC transporter permease [K17317]
RLEG3_01885: sugar ABC transporter permease [K17317]
RLEG3_22290: sugar ABC transporter permease [K17317]
RLEG3_02030: ABC transporter substrate-binding protein [K10439]
RLEG3_02105: hypothetical protein [K10439]
RLEG3_11275: ABC transporter [K10439]
RLEG3_21915: sugar ABC transporter substrate-binding protein [K10439]
RLEG3_27660: sugar ABC transporter substrate-binding protein [K10439]
RLEG3_29595: ABC transporter substrate-binding protein [K10439]
RLEG3_06915: ABC transporter substrate-binding protein [K10439]
RLEG3_08915: transporter [K10439]
RLEG3_10755: ABC transporter substrate-binding protein [K10439]
RLEG3_01125: sugar ABC transporter substrate-binding protein [K10439]
RLEG3_20465: ABC transporter substrate-binding protein [K10439]
RLEG3_12840: ABC transporter substrate-binding protein [K10439]
RLEG3_02015: ABC transporter permease [K10440]
RLEG3_02020: ABC transporter permease [K10440]
RLEG3_02110: ABC transporter permease [K10440]
RLEG3_11285: ABC transporter permease [K10440]
rbsC (RLEG3_21910): ribose ABC transporter permease [K10440]
RLEG3_27675: sugar ABC transporter permease [K10440]
RLEG3_29600: ABC transporter permease [K10440]
RLEG3_06925: ABC transporter permease [K10440]
RLEG3_06930: ABC transporter permease [K10440]
RLEG3_08925: ABC transporter permease [K10440]
RLEG3_10745: ABC transporter [K10440]
RLEG3_12830: ABC transporter permease [K10440]
RLEG3_20475: sugar ABC transporter permease [K10440]
RLEG3_01135: RbsC [K10440]
RLEG3_01130: ABC transporter ATP-binding protein [K10441; EC 7.5.2.7]
RLEG3_12835: sugar ABC transporter ATP-binding protein [K10441; EC 7.5.2.7]
RLEG3_21920: sugar ABC transporter [K10441; EC 7.5.2.7]
RLEG3_29605: ABC transporter ATP-binding protein [K10441; EC 7.5.2.7]
RLEG3_10750: ABC transporter ATP-binding protein [K10441; EC 7.5.2.7]
RLEG3_11280: sugar ABC transporter [K10441; EC 7.5.2.7]
RLEG3_02025: ABC transporter ATP-binding protein [K10441; EC 7.5.2.7]
RLEG3_02115: sugar ABC transporter ATPase [K10441; EC 7.5.2.7]
RLEG3_06920: ABC transporter ATP-binding protein [K10441; EC 7.5.2.7]
RLEG3_08920: D-ribose transporter ATP binding protein [K10441; EC 7.5.2.7]
RLEG3_20470: ABC transporter ATP-binding protein [K10441; EC 7.5.2.7]
RLEG3_29860: arabinose ABC transporter substrate-binding protein [K10537]
araH (RLEG3_29850): arabinose ABC transporter permease [K10538]
araG (RLEG3_29855): arabinose ABC transporter ATP-binding protein [K10539; EC 7.5.2.12]
RLEG3_20075: sugar ABC transporter substrate-binding protein [K23508]
RLEG3_20085: sugar ABC transporter permease [K23509]
RLEG3_20090: sugar ABC transporter permease [K23509]
RLEG3_20080: sugar ABC transporter ATP-binding protein [K10820; EC 7.5.2.9]
RLEG3_26475: xylose ABC transporter substrate-binding protein [K10543]
RLEG3_21000: ABC transporter substrate-binding protein [K10543]
RLEG3_26480: sugar ABC transporter permease [K10544]
RLEG3_20990: ABC transporter permease [K10544]
RLEG3_26485: sugar ABC transporter ATP-binding protein [K10545; EC 7.5.2.10]
RLEG3_20995: ABC transporter ATP-binding protein [K10545; EC 7.5.2.10]
RLEG3_10605: sugar ABC transporter [K10552]
RLEG3_10610: ABC transporter permease [K10553]
RLEG3_10615: sugar ABC transporter ATP-binding protein [K10554]
RLEG3_04675: ABC transporter substrate-binding protein [K10559]
RLEG3_04665: branched-chain amino acid ABC transporter permease [K10560]
RLEG3_04660: branched-chain amino acid ABC transporter permease [K10561]
RLEG3_04670: sugar ABC transporter [K10562; EC 7.5.2.-]
RLEG3_07480: sugar ABC transporter substrate-binding protein [K17202]
RLEG3_09605: sugar ABC transporter substrate-binding protein [K17202]
RLEG3_07465: sugar ABC transporter permease [K17203]
RLEG3_09610: sugar ABC transporter permease [K17203]
RLEG3_07470: sugar ABC transporter ATP-binding protein [K17204]
RLEG3_09615: sugar ABC transporter ATP-binding protein [K17204]
RLEG3_08545: rhizopine-binding protein [K17213]
RLEG3_31885: rhizopine-binding protein [K17213]
RLEG3_31875: RbsC [K17214]
RLEG3_31880: D-ribose transporter ATP binding protein [K17215]
RLEG3_00975: ABC transporter substrate-binding protein [K17237]
RLEG3_00980: ABC transporter permease [K17238]
RLEG3_00985: ABC transporter permease [K17239]
RLEG3_00990: ABC transporter [K17240]
RLEG3_00635: ABC transporter substrate-binding protein [K17321]
RLEG3_00650: ABC transporter permease [K17322]
RLEG3_00645: sugar ABC transporter permease [K17323]
RLEG3_00660: ABC transporter ATP-binding protein [K17324]
RLEG3_00655: ABC transporter ATP-binding protein [K17325]
RLEG3_23875: glycerol-3-phosphate ABC transporter substrate-binding protein [K05813]
RLEG3_27505: sn-glycerol 3-phosphate ABC transporter [K05813]
RLEG3_09150: glycerol-3-phosphate ABC transporter substrate-binding protein [K05813]
RLEG3_23870: glycerol-3-phosphate transporter permease [K05814]
RLEG3_27500: glycerol-3-phosphate transporter permease [K05814]
RLEG3_09155: glycerol-3-phosphate transporter permease [K05814]
RLEG3_23865: sn-glycerol-3-phosphate ABC transporter permease [K05815]
RLEG3_27495: ABC transporter permease [K05815]
RLEG3_09160: glycerol-3-phosphate transporter membrane protein [K05815]
RLEG3_23860: sugar ABC transporter ATP-binding protein [K05816; EC 7.6.2.10]
RLEG3_09165: sugar ABC transporter ATPase [K05816; EC 7.6.2.10]
RLEG3_27490: sn-glycerol-3-phosphate ABC transporter ATP-binding protein [K05816; EC 7.6.2.10]
RLEG3_20170: phosphate-binding protein [K02040]
RLEG3_10855: phosphonate ABC transporter substrate-binding protein [K02040]
RLEG3_10860: ABC transporter permease [K02037]
RLEG3_10865: phosphate ABC transporter permease [K02038]
RLEG3_10870: phosphate ABC transporter ATP-binding protein [K02036; EC 7.3.2.1]
RLEG3_33320: phosphonate ABC transporter substrate-binding protein [K02044]
RLEG3_33310: phosphonate ABC transporter permease [K02042]
RLEG3_33315: phosphonate ABC transporter permease [K02042]
RLEG3_33325: phosphonate ABC transporter ATP-binding protein [K02041; EC 7.3.2.2]
RLEG3_06310: ABC transporter substrate-binding protein [K10018]
RLEG3_06320: ABC transporter permease [K10019]
RLEG3_06315: ABC transporter permease [K10020]
RLEG3_06325: ATP-binding protein [K10021; EC 7.4.2.1]
RLEG3_19245: amino acid ABC transporter substrate-binding protein [K09969]
RLEG3_19240: amino acid ABC transporter permease [K09970]
RLEG3_19235: amino acid ABC transporter permease [K09971]
artP (RLEG3_19230): arginine ABC transporter ATP-binding protein [K09972; EC 7.4.2.1]
RLEG3_31775: amino acid ABC transporter substrate-binding protein [K02424]
RLEG3_31780: cysteine ABC transporter permease [K10009]
RLEG3_31785: amino acid ABC transporter ATP-binding protein [K10010; EC 7.4.2.1]
RLEG3_07790: ABC transporter substrate-binding protein [K01999]
RLEG3_21295: amino acid ABC transporter [K01999]
RLEG3_27195: amino acid ABC transporter substrate-binding protein [K01999]
RLEG3_28415: amino acid-binding protein [K01999]
RLEG3_26075: amino acid ABC transporter substrate-binding protein [K01999]
RLEG3_27900: branched-chain amino acid ABC transporter substrate-binding protein [K01999]
RLEG3_04585: ABC transporter permease [K01999]
RLEG3_05070: amino acid ABC substrate-binding protein [K01999]
RLEG3_16510: branched-chain amino acid ABC transporter permease [K01997]
RLEG3_07775: ABC transporter permease [K01997]
RLEG3_28420: ABC transporter permease [K01997]
RLEG3_27220: branched-chain amino acid transporter permease subunit LivH [K01997]
RLEG3_04600: ABC transporter permease [K01997]
RLEG3_27215: ABC transporter permease [K01998]
RLEG3_04605: ABC transporter permease [K01998]
RLEG3_07770: ABC transporter permease [K01998]
RLEG3_28425: ABC transporter permease [K01998]
RLEG3_07785: ABC transporter ATP-binding protein [K01995]
RLEG3_27210: branched-chain amino acid ABC transporter ATP-binding protein [K01995]
RLEG3_28430: hemolysin III [K01995]
RLEG3_04590: amino acid ABC transporter ATP-binding protein [K01995]
RLEG3_27205: amino acid ABC transporter ATPase [K01996]
RLEG3_04595: histidinol dehydrogenase [K01996]
RLEG3_07780: ABC transporter ATP-binding protein [K01996]
RLEG3_28435: branched-chain amino acid ABC transporter [K01996]
RLEG3_00810: methionine ABC transporter substrate-binding protein [K02073]
RLEG3_00825: metal ABC transporter permease [K02072]
RLEG3_00820: methionine ABC transporter ATP-binding protein [K02071]
RLEG3_27170: branched-chain amino acid ABC transporter substrate-binding protein [K11959]
RLEG3_05055: amino acid ABC transporter [K11959]
RLEG3_27165: urea ABC transporter permease [K11960]
RLEG3_05050: amino acid ABC transporter [K11960]
RLEG3_27160: amino acid ABC transporter permease [K11961]
RLEG3_05045: branched-chain amino acid ABC transporter substrate-binding protein [K11961]
RLEG3_27155: urea ABC transporter ATP-binding protein [K11962]
RLEG3_27150: urea ABC transporter ATP-binding protein [K11963]
RLEG3_05040: branched-chain amino acid ABC transporter [K11963]
RLEG3_26100: peptide ABC transporter substrate-binding protein [K15580]
RLEG3_26105: ABC transporter [K15581]
RLEG3_26110: peptide ABC transporter permease [K15582]
dppD (RLEG3_26115): peptide ABC transporter ATP-binding protein [K15583]
RLEG3_26120: peptide ABC transporter ATP-binding protein [K10823]
RLEG3_11995: peptide ABC transporter substrate-binding protein [K12368]
RLEG3_12000: peptide ABC transporter permease [K12369]
RLEG3_12005: peptide ABC transporter permease [K12370]
RLEG3_12010: ABC transporter [K12371]
dppF (RLEG3_12015): peptide ABC transporter ATP-binding protein [K12372]
RLEG3_33400: hypothetical protein [K13893]
RLEG3_33405: ABC transporter permease [K13894]
RLEG3_33410: ABC transporter permease [K13895]
RLEG3_33415: sugar ABC transporter ATP-binding protein [K13896]
RLEG3_02505: iron siderophore-binding protein [K23227]
RLEG3_04625: amino acid ABC transporter substrate-binding protein [K23227]
RLEG3_02510: iron-hydroxamate transporter permease [K23228]
RLEG3_04620: iron ABC transporter [K23228]
RLEG3_02500: iron-hydroxamate transporter ATP-binding protein [K10829; EC 7.2.2.16]
RLEG3_04630: iron-hydroxamate transporter ATP-binding protein [K10829; EC 7.2.2.16]
RLEG3_24100: zinc transporter [K09815]
RLEG3_24090: membrane protein [K09816]
RLEG3_24095: zinc ABC transporter ATP-binding protein [K09817; EC 7.2.2.20]
RLEG3_28305: iron ABC transporter substrate-binding protein [K11604]
RLEG3_28315: membrane protein [K11605]
RLEG3_28320: membrane protein [K11606]
RLEG3_28310: manganese transporter [K11607]
RLEG3_13315: biotin biosynthesis protein BioY [K03523]
RLEG3_13320: transporter [K16783]
RLEG3_13325: cobalt ABC transporter ATP-binding protein [K16784; EC 7.6.2.-]
RLEG3_12090: ABC transporter permease [K09690]
RLEG3_12095: ABC transporter ATP-binding protein [K09691; EC 7.5.2.14]
RLEG3_03030: nodulation protein NodJ [K09694]
RLEG3_03035: ABC transporter ATP-binding protein [K09695]
RLEG3_17285: multidrug ABC transporter substrate-binding protein [K09808]
RLEG3_17290: ABC transporter ATP-binding protein [K09810; EC 7.6.2.-]
RLEG3_31255: hemagglutination activity protein [K02196]
RLEG3_31250: Heme exporter protein C [K02195]
RLEG3_31245: heme ABC transporter permease [K02194]
RLEG3_31240: cytochrome C biogenesis protein CcmA [K02193; EC 7.6.2.5]
RLEG3_16440: permease [K07091]
RLEG3_16435: permease [K11720]
RLEG3_10215: ABC transporter ATP-binding protein [K06861; EC 7.5.2.5]
RLEG3_30395: cell division protein FtsX [K09811]
RLEG3_30390: cell division protein FtsE [K09812]
RLEG3_33380: ABC transporter ATP-binding protein [K11085; EC 7.5.2.6]
RLEG3_05880: multidrug ABC transporter [K18889]
RLEG3_05875: multidrug ABC transporter [K18890]
RLEG3_16255: metal ABC transporter permease [K24821]
RLEG3_25815: multidrug ABC transporter ATP-binding protein [K18893]
RLEG3_23270: ABC transporter ATPase [K18893]
RLEG3_02785: multidrug ABC transporter ATP-binding protein [K18893]
RLEG3_25825: multidrug ABC transporter ATP-binding protein [K18893]
RLEG3_26690: type I secretion protein [K12536]
RLEG3_32635: ABC transporter ATP-binding protein [K12536]
RLEG3_00940: ABC transporter ATP-binding protein [K16012]
RLEG3_00945: ABC transporter ATP-binding protein [K16013]
RLEG3_10785: ABC transporter ATP-binding protein [K02471]
RLEG3_31635: ABC transporter [K02471]
